Metabolic pathways - Synechocystis sp. IPPAS B-1465 (part 6 of 7)
KEGG pathway syo01100
Organism: Synechocystis sp. IPPAS B-1465 (Prokaryotes > Bacteria > Cyanobacteriota > Synechocystis)
The steps and any description are KEGG's general ones. This genome's genes are matched to them by orthology.

## Further reactions
* Guanosine 3'-diphosphate 5'-triphosphate <=> Guanosine 3',5'-bis(diphosphate). Guanosine 3'-diphosphate 5'-triphosphate + H2O <=> Guanosine 3',5'-bis(diphosphate) + Orthophosphate (R03409, EC 3.6.1.11, 3.6.1.40). Catalysed by exopolyphosphatase / guanosine-5'-triphosphate,3'-diphosphate pyrophosphatase: C7I86_16135.
* Guanosine 3',5'-bis(diphosphate) <=> GDP. Guanosine 3',5'-bis(diphosphate) + H2O <=> GDP + Diphosphate (R00336, EC 3.1.7.2). Catalysed by GTP diphosphokinase / guanosine-3',5'-bis(diphosphate) 3'-diphosphatase: C7I86_07800.
* GDP <=> GTP. GTP + Pyruvate <=> GDP + Phosphoenolpyruvate (R00430, EC 2.7.1.40). Catalysed by pyruvate kinase: pyk.
* GTP <=> 3',5'-Cyclic GMP. GTP <=> 3',5'-Cyclic GMP + Diphosphate (R00434, EC 4.6.1.1). Catalysed by adenylate cyclase: C7I86_02040, C7I86_06485, C7I86_06755.
* Xanthosine 5'-phosphate <=> Xanthosine. Xanthosine 5'-phosphate + H2O <=> Xanthosine + Orthophosphate (R02719, EC 3.1.3.5). Catalysed by 5'/3'-nucleotidase: C7I86_04675, C7I86_16385; 5'-nucleotidase / UDP-sugar diphosphatase: C7I86_14175.
* dGTP <=> dGMP. dGTP + H2O <=> dGMP + Diphosphate (R01855, EC 3.6.1.-). Catalysed by XTP/dITP diphosphohydrolase: rdgB (C7I86_10230).
* dGTP <=> Deoxyguanosine. dGTP + H2O <=> Deoxyguanosine + Triphosphate (R01856, EC 3.1.5.1). Catalysed by dGTPase: C7I86_12605.
* Deoxyguanosine <=> dGMP. dGMP + H2O <=> Deoxyguanosine + Orthophosphate (R01968, EC 3.1.3.5). Catalysed by 5'/3'-nucleotidase: C7I86_04675, C7I86_16385; 5'-nucleotidase / UDP-sugar diphosphatase: C7I86_14175.
* Tetrahydrofolate <=> 10-Formyltetrahydrofolate. 10-Formyltetrahydrofolate + H2O <=> Formate + Tetrahydrofolate (R00944, EC 3.5.1.10). Catalysed by formyltetrahydrofolate deformylase: purU (C7I86_12055).
* Folinic acid <=> 5,10-Methenyltetrahydrofolate. ATP + Folinic acid + H+ <=> ADP + Orthophosphate + 5,10-Methenyltetrahydrofolate (R02301, EC 6.3.3.2). Catalysed by 5-formyltetrahydrofolate cyclo-ligase: C7I86_02500.
* Tetrahydrofolate <=> 10-Formyltetrahydrofolate. L-Methionyl-tRNA + 10-Formyltetrahydrofolate <=> Tetrahydrofolate + N-Formylmethionyl-tRNA (R03940, EC 2.1.2.9). Catalysed by methionyl-tRNA formyltransferase: C7I86_12225.
* Tetrahydrofolate <=> 5,10-Methenyltetrahydrofolate. 5'-Phosphoribosylglycinamide + 5,10-Methenyltetrahydrofolate + H2O <=> 5'-Phosphoribosyl-N-formylglycinamide + Tetrahydrofolate (R04326, EC 2.1.2.2). Catalysed by phosphoribosylglycinamide formyltransferase 1: C7I86_12285.
* Sulfate <=> Adenylyl sulfate. ADP + Sulfate <=> Orthophosphate + Adenylyl sulfate (R00530, EC 2.7.7.5). Catalysed by sulfate adenylyltransferase (ADP) / ATP adenylyltransferase: C7I86_14940.
* Adenylyl sulfate <=> P1,P4-Bis(5'-adenosyl)tetraphosphate. Adenylyl sulfate + ATP <=> Sulfate + P1,P4-Bis(5'-adenosyl)tetraphosphate (R01618, EC 2.7.7.53). Catalysed by sulfate adenylyltransferase (ADP) / ATP adenylyltransferase: C7I86_14940.
* Adenosine <=> Adenine. Adenosine + Orthophosphate <=> Adenine + alpha-D-Ribose 1-phosphate (R01561, EC 2.4.2.1). Catalysed by purine-nucleoside/S-methyl-5'-thioadenosine phosphorylase / adenosine deaminase: pgeF.
* AMP <=> Adenine. AMP + Diphosphate <=> Adenine + 5-Phospho-alpha-D-ribose 1-diphosphate (R00190, EC 2.4.2.7). Catalysed by adenine phosphoribosyltransferase: apt (C7I86_07375).
* P1,P4-Bis(5'-adenosyl)tetraphosphate <=> ADP. ADP + ATP <=> Orthophosphate + P1,P4-Bis(5'-adenosyl)tetraphosphate (R00126, EC 2.7.7.53). Catalysed by sulfate adenylyltransferase (ADP) / ATP adenylyltransferase: C7I86_14940.
* ATP <=> 3',5'-Cyclic AMP. ATP <=> 3',5'-Cyclic AMP + Diphosphate (R00089, EC 4.6.1.1). Catalysed by adenylate cyclase: C7I86_02040, C7I86_06485, C7I86_06755.
* dATP <=> dADP. dATP + Pyruvate <=> dADP + Phosphoenolpyruvate (R01138, EC 2.7.1.40). Catalysed by pyruvate kinase: pyk.
* dADP <=> dAMP. ATP + dAMP <=> ADP + dADP (R01547, EC 2.7.4.3). Catalysed by adenylate kinase: C7I86_00330, C7I86_03905.
* dAMP <=> Deoxyadenosine. dAMP + H2O <=> Deoxyadenosine + Orthophosphate (R02088, EC 3.1.3.5). Catalysed by 5'/3'-nucleotidase: C7I86_04675, C7I86_16385; 5'-nucleotidase / UDP-sugar diphosphatase: C7I86_14175.
* Cob(I)yrinate a,c diamide <=> Adenosyl cobyrinate a,c diamide. Cob(I)yrinate a,c diamide + ATP <=> Adenosyl cobyrinate a,c diamide + Triphosphate (R05220, EC 2.5.1.17). Catalysed by cob(I)alamin adenosyltransferase: cobO.
* Phytyl diphosphate <=> Geranylgeranyl diphosphate. Geranylgeranyl diphosphate + 3 H+ + 3 NADPH <=> Phytyl diphosphate + 3 NADP+ (R02063, EC 1.3.1.83). Catalysed by geranylgeranyl diphosphate/geranylgeranyl-bacteriochlorophyllide a reductase: chlP (C7I86_09185).
* 1-(5'-Phosphoribosyl)-5-amino-4-imidazolecarboxamide <=> 5-Amino-4-imidazolecarboxyamide. 1-(5'-Phosphoribosyl)-5-amino-4-imidazolecarboxamide + Diphosphate <=> 5-Amino-4-imidazolecarboxyamide + 5-Phospho-alpha-D-ribose 1-diphosphate (R04378, EC 2.4.2.7). Catalysed by adenine phosphoribosyltransferase: apt.
* Dimethylallyl diphosphate <=> tRNA containing 6-isopentenyladenosine. Dimethylallyl diphosphate + tRNA adenine <=> Diphosphate + tRNA containing 6-isopentenyladenosine (R01122, EC 2.5.1.75). Catalysed by tRNA dimethylallyltransferase: C7I86_07995.
* D-Fructose <=> D-Fructose 6-phosphate. ATP + D-Fructose <=> ADP + D-Fructose 6-phosphate (R00760, EC 2.7.1.4). Catalysed by fructokinase: C7I86_05105.
* D-Fructose 1-phosphate <=> Glycerone phosphate. D-Fructose 1-phosphate <=> Glycerone phosphate + D-Glyceraldehyde (R02568, EC 4.1.2.13). Catalysed by fructose-bisphosphate aldolase, class I: C7I86_09525; fructose-bisphosphate aldolase, class II: fba.
* beta-D-Glucose <=> beta-D-Glucose 6-phosphate. ATP + beta-D-Glucose <=> ADP + beta-D-Glucose 6-phosphate (R01600, EC 2.7.1.2). Catalysed by glucokinase: glk; glucokinase: C7I86_10790.
* CTP <=> CMP. CTP + H2O <=> CMP + Diphosphate (R00515, EC 3.6.1.-). Catalysed by nucleoside triphosphate pyrophosphatase: C7I86_09635.
* CMP <=> Cytidine. CMP + H2O <=> Cytidine + Orthophosphate (R00511, EC 3.1.3.5). Catalysed by 5'/3'-nucleotidase: C7I86_04675, C7I86_16385; 5'-nucleotidase / UDP-sugar diphosphatase: C7I86_14175.
* Cytidine <=> Uridine. Cytidine + H2O <=> Uridine + Ammonia (R01878, EC 3.5.4.5). Catalysed by cytidine deaminase: C7I86_18000, C7I86_18275.
* Uracil <=> Cytosine. Cytosine + H2O <=> Uracil + Ammonia (R00974, EC 3.5.4.1). Catalysed by cytosine/creatinine deaminase: C7I86_04915.
* CDP <=> CMP. ATP + CMP <=> ADP + CDP (R00512, EC 2.7.4.25). Catalysed by pantoate ligase / CMP/dCMP kinase: C7I86_08245.
* dCTP <=> dUTP. dCTP + H2O <=> dUTP + Ammonia (R02325, EC 3.5.4.13). Catalysed by dCTP deaminase: C7I86_08170.
* dUDP <=> dUMP. ATP + dUMP <=> ADP + dUDP (R02098, EC 2.7.4.9). Catalysed by dTMP kinase: tmk.
* L-Serine <=> 5,10-Methylenetetrahydromethanopterin. L-Serine + 5,6,7,8-Tetrahydromethanopterin <=> 5,10-Methylenetetrahydromethanopterin + Glycine + H2O (R09099, EC 2.1.2.1). Catalysed by glycine hydroxymethyltransferase: glyA.
* N-Acetyl-D-glucosamine <=> N-Acetyl-D-mannosamine (R01207, EC 5.1.3.8). Catalysed by N-acylglucosamine 2-epimerase: C7I86_08485.
* Uroporphyrinogen I <=> Coproporphyrinogen I. Uroporphyrinogen I <=> Coproporphyrinogen I + 4 CO2 (R04972, EC 4.1.1.37). Catalysed by uroporphyrinogen decarboxylase: C7I86_14935.
* Protoporphyrin <=> Magnesium protoporphyrin. ATP + Protoporphyrin + Magnesium cation + H2O <=> ADP + Orthophosphate + Magnesium protoporphyrin + 2 H+ (R03877, EC 6.6.1.1). Catalysed by magnesium chelatase subunit H: C7I86_02410; magnesium chelatase subunit D: bchD (C7I86_01085); magnesium chelatase subunit I: bchI (C7I86_03060).
* Magnesium protoporphyrin <=> Magnesium protoporphyrin monomethyl ester. S-Adenosyl-L-methionine + Magnesium protoporphyrin <=> S-Adenosyl-L-homocysteine + Magnesium protoporphyrin monomethyl ester (R04237, EC 2.1.1.11). Catalysed by magnesium-protoporphyrin O-methyltransferase: C7I86_14875.
* Links NADPH + Magnesium protoporphyrin monomethyl ester and NADP+ + Divinylprotochlorophyllide. Magnesium protoporphyrin monomethyl ester + 3 NADPH + 3 H+ + 3 Oxygen <=> Divinylprotochlorophyllide + 3 NADP+ + 5 H2O (R10068, EC 1.14.13.81). Catalysed by magnesium-protoporphyrin IX monomethyl ester (oxidative) cyclase: acsF (C7I86_00025), acsF (C7I86_08535).
* Protochlorophyllide <=> Chlorophyllide. Chlorophyllide + NADP+ <=> Protochlorophyllide + NADPH + H+ (R03845, EC 1.3.1.33). Catalysed by protochlorophyllide reductase: C7I86_13695.
* Chlorophyllide <=> Chlorophyll a. Chlorophyllide + Phytyl diphosphate <=> Chlorophyll a + Diphosphate (R06284, EC 2.5.1.62). Catalysed by chlorophyll/bacteriochlorophyll a synthase: chlG (C7I86_12110).
* Protochlorophyllide <=> Chlorophyllide. Chlorophyllide + Oxidized ferredoxin + 2 ADP + 2 Orthophosphate <=> Protochlorophyllide + Reduced ferredoxin + 2 ATP + 2 H2O (R06282, EC 1.3.7.7). Catalysed by light-independent protochlorophyllide reductase subunit L: C7I86_15925; light-independent protochlorophyllide reductase subunit N: bchN (C7I86_15935); light-independent protochlorophyllide reductase subunit B: C7I86_11230.
* Divinylprotochlorophyllide <=> Protochlorophyllide. Protochlorophyllide + 2 Oxidized ferredoxin <=> Divinylprotochlorophyllide + 2 Reduced ferredoxin + 2 H+ (R11519, EC 1.3.7.13). Catalysed by 3,8-divinyl protochlorophyllide a 8-vinyl-reductase (ferredoxin): C7I86_10445.
* Heme <=> Heme O. Heme + H2O + trans,trans-Farnesyl diphosphate <=> Heme O + Diphosphate (R07411, EC 2.5.1.141). Catalysed by heme o synthase: C7I86_08335.
* Heme O <=> Heme A. Heme O + H2O + 2 Acceptor <=> Heme A + 2 Reduced acceptor (R07412, EC 1.17.99.9). Catalysed by heme a synthase: C7I86_08340.
* Heme <=> Biliverdin. Heme + 6 Reduced ferredoxin + 3 Oxygen + 6 H+ <=> Biliverdin + Fe2+ + CO + 6 Oxidized ferredoxin + 3 H2O (R11579, EC 1.14.15.20). Catalysed by heme oxygenase (biliverdin-producing, ferredoxin): C7I86_01495, C7I86_08530.
* Hydroxyproline <=> L-1-Pyrroline-3-hydroxy-5-carboxylate. Hydroxyproline + NAD+ <=> L-1-Pyrroline-3-hydroxy-5-carboxylate + NADH + H+ (R03291, EC 1.5.1.2). Catalysed by pyrroline-5-carboxylate reductase: proC.
* Hydroxyproline <=> L-1-Pyrroline-3-hydroxy-5-carboxylate. Hydroxyproline + NADP+ <=> L-1-Pyrroline-3-hydroxy-5-carboxylate + NADPH + H+ (R03293, EC 1.5.1.2). Catalysed by pyrroline-5-carboxylate reductase: proC.
* alpha-D-Ribose 1-phosphate <=> D-Ribose 5-phosphate (R01057, EC 5.4.2.2). Catalysed by phosphoglucomutase: C7I86_16015.
* UMP <=> UTP. UTP + H2O <=> UMP + Diphosphate (R00662, EC 3.6.1.-). Catalysed by nucleoside triphosphate pyrophosphatase: C7I86_09635.
* UMP <=> Uridine. UMP + H2O <=> Uridine + Orthophosphate (R00963, EC 3.1.3.5). Catalysed by 5'/3'-nucleotidase: C7I86_04675, C7I86_16385; 5'-nucleotidase / UDP-sugar diphosphatase: C7I86_14175.
* UMP <=> Uracil. UMP + Diphosphate <=> Uracil + 5-Phospho-alpha-D-ribose 1-diphosphate (R00966, EC 2.4.2.9). Catalysed by uracil phosphoribosyltransferase: upp (C7I86_00995); pyrimidine operon attenuation protein / uracil phosphoribosyltransferase: C7I86_12775.
* Thiamin diphosphate <=> Thiamin monophosphate. Thiamin diphosphate + H2O <=> Thiamin monophosphate + Orthophosphate (R00615, EC 3.6.1.-). Catalysed by ribosome biogenesis GTPase / thiamine phosphate phosphatase: rsgA.
* Thiamin diphosphate <=> Thiamin triphosphate. Thiamin diphosphate + ADP <=> Thiamin triphosphate + AMP (R11319, EC 2.7.4.3). Catalysed by adenylate kinase: C7I86_00330, C7I86_03905.
* Inositol 1-phosphate <=> myo-Inositol. Inositol 1-phosphate + H2O <=> myo-Inositol + Orthophosphate (R01185, EC 3.1.3.25). Catalysed by myo-inositol-1(or 4)-monophosphatase: C7I86_08675, C7I86_15385.
* Triacylated phosphatidyl-myo-inositol monomannoside <=> Triacylated phosphatidyl-myo-inositol dimannoside. GDP-D-mannose + Triacylated phosphatidyl-myo-inositol monomannoside <=> GDP + Triacylated phosphatidyl-myo-inositol dimannoside (R12041, EC 2.4.1.346). Catalysed by phosphatidyl-myo-inositol dimannoside synthase: C7I86_01840.
* Phosphatidyl-myo-inositol monomannoside <=> Phosphatidyl-myo-inositol dimannoside. GDP-D-mannose + Phosphatidyl-myo-inositol monomannoside <=> GDP + Phosphatidyl-myo-inositol dimannoside (R12040, EC 2.4.1.346). Catalysed by phosphatidyl-myo-inositol dimannoside synthase: C7I86_01840.
* 2-Polyprenyl-6-methoxyphenol <=> 2-Polyprenyl-6-methoxy-1,4-benzoquinone. 2-Polyprenyl-6-methoxyphenol + Oxygen <=> 2-Polyprenyl-6-methoxy-1,4-benzoquinone + H2O (R08773, EC 1.14.13.-). Catalysed by 2-octaprenyl-6-methoxyphenol hydroxylase: C7I86_01425.
* Links Ubiquinol and Ubiquinone. 2 Ubiquinol + Oxygen + 4 H+ <=> 2 Ubiquinone + 2 H2O + 4 H+ (R11325, EC 7.1.1.7). Catalysed by cytochrome bd ubiquinol oxidase subunit I: C7I86_03155; cytochrome bd ubiquinol oxidase subunit II: cydB (C7I86_03160).
* L-Aspartate 4-semialdehyde <=> L-Homocysteine. Hydrogen sulfide + L-Aspartate 4-semialdehyde + 2 Reduced ferredoxin + 2 H+ <=> L-Homocysteine + H2O + 2 Oxidized ferredoxin (R12505, EC 2.8.1.16). Catalysed by L-aspartate semialdehyde sulfurtransferase: C7I86_02090; L-aspartate semialdehyde sulfurtransferase ferredoxin: C7I86_06675.
* meso-2,6-Diaminoheptanedioate <=> UDP-N-acetylmuramoyl-L-alanyl-gamma-D-glutamyl-meso-2,6-diaminopimelate. ATP + UDP-N-acetylmuramoyl-L-alanyl-D-glutamate + meso-2,6-Diaminoheptanedioate <=> ADP + Orthophosphate + UDP-N-acetylmuramoyl-L-alanyl-gamma-D-glutamyl-meso-2,6-diaminopimelate (R02788, EC 6.3.2.13). Catalysed by UDP-N-acetylmuramoyl-L-alanyl-D-glutamate--2,6-diaminopimelate ligase: C7I86_14890.
* UDP-N-acetylmuramoyl-L-alanyl-gamma-D-glutamyl-meso-2,6-diaminopimelate <=> UDP-N-acetylmuramoyl-L-alanyl-D-glutamyl-6-carboxy-L-lysyl-D-alanyl-D-alanine. ATP + UDP-N-acetylmuramoyl-L-alanyl-gamma-D-glutamyl-meso-2,6-diaminopimelate + D-Alanyl-D-alanine <=> ADP + Orthophosphate + UDP-N-acetylmuramoyl-L-alanyl-D-glutamyl-6-carboxy-L-lysyl-D-alanyl-D-alanine (R04617, EC 6.3.2.10). Catalysed by UDP-N-acetylmuramoyl-tripeptide--D-alanyl-D-alanine ligase: C7I86_08280.
* UDP-N-acetylmuramoyl-L-alanyl-D-glutamyl-6-carboxy-L-lysyl-D-alanyl-D-alanine <=> Undecaprenyl-diphospho-N-acetylmuramoyl-L-alanyl-D-glutamyl-meso-2,6-diaminopimeloyl-D-alanyl-D-alanine. UDP-N-acetylmuramoyl-L-alanyl-D-glutamyl-6-carboxy-L-lysyl-D-alanyl-D-alanine + di-trans,poly-cis-Undecaprenyl phosphate <=> UMP + Undecaprenyl-diphospho-N-acetylmuramoyl-L-alanyl-D-glutamyl-meso-2,6-diaminopimeloyl-D-alanyl-D-alanine (R05630, EC 2.7.8.13). Catalysed by phospho-N-acetylmuramoyl-pentapeptide-transferase: C7I86_14655.
* Undecaprenyl-diphospho-N-acetylmuramoyl-L-alanyl-D-glutamyl-meso-2,6-diaminopimeloyl-D-alanyl-D-alanine <=> Undecaprenyl-diphospho-N-acetylmuramoyl-(N-acetylglucosamine)-L-alanyl-D-glutamyl-meso-2,6-diaminopimeloyl-D-alanyl-D-alanine. Undecaprenyl-diphospho-N-acetylmuramoyl-L-alanyl-D-glutamyl-meso-2,6-diaminopimeloyl-D-alanyl-D-alanine + UDP-N-acetyl-alpha-D-glucosamine <=> Undecaprenyl-diphospho-N-acetylmuramoyl-(N-acetylglucosamine)-L-alanyl-D-glutamyl-meso-2,6-diaminopimeloyl-D-alanyl-D-alanine + UDP (R05032, EC 2.4.1.227). Catalysed by UDP-N-acetylglucosamine--N-acetylmuramyl-(pentapeptide) pyrophosphoryl-undecaprenol N-acetylglucosamine transferase: murG (C7I86_16100).
* Cellobiose <=> D-Glucose. Cellobiose + H2O <=> 2 D-Glucose (R00306, EC 3.2.1.21). Catalysed by beta-glucosidase: C7I86_09680.
* Cellulose <=> Cellodextrin. Cellulose + H2O <=> Cellulose + Cellodextrin (R11307, EC 3.2.1.4). Catalysed by endoglucanase: C7I86_13010.
* Cellodextrin <=> Cellobiose. Cellodextrin + (n-2) H2O <=> (n-2) D-Glucose + Cellobiose (R02887, EC 3.2.1.21). Catalysed by beta-glucosidase: C7I86_09680.
* Cellodextrin <=> Cellobiose (R11308, EC 3.2.1.4). Catalysed by endoglucanase: C7I86_13010.
* beta-D-Glucoside <=> D-Glucose. beta-D-Glucoside + H2O <=> D-Glucose + ROH (R03527, EC 3.2.1.21). Catalysed by beta-glucosidase: C7I86_09680.
* D-Glucuronolactone <=> D-Glucarate. D-Glucuronolactone + NAD+ + 2 H2O <=> D-Glucarate + NADH + H+ (R02957, EC 1.2.1.3). Catalysed by aldehyde dehydrogenase (NAD+): C7I86_13615.
* Indole-3-acetaldehyde <=> Indole-3-acetate. Indole-3-acetaldehyde + NAD+ + H2O <=> Indole-3-acetate + NADH + H+ (R02678, EC 1.2.1.3). Catalysed by aldehyde dehydrogenase (NAD+): C7I86_13615.
* (Indol-3-yl)acetamide <=> Indole-3-acetate. (Indol-3-yl)acetamide + H2O <=> Indole-3-acetate + Ammonia (R03096, EC 3.5.1.4). Catalysed by amidase: C7I86_13410.
* 3-Indoleacetonitrile <=> Indole-3-acetate. 3-Indoleacetonitrile + 2 H2O <=> Indole-3-acetate + Ammonia (R03093, EC 3.5.5.1). Catalysed by nitrilase: C7I86_14415.
* Formylanthranilate <=> Anthranilate. Formylanthranilate + H2O <=> Formate + Anthranilate (R00988, EC 3.5.1.9). Catalysed by arylformamidase: C7I86_07685.
* 3-Hydroxyanthranilate <=> Cinnavalininate. 2 3-Hydroxyanthranilate + 4 Oxygen <=> Cinnavalininate + 2 Superoxide + 2 Hydrogen peroxide + 2 H+ (R02670, EC 1.11.1.21). Catalysed by catalase-peroxidase: katG.
* Nicotinate D-ribonucleotide <=> Nicotinate D-ribonucleoside. Nicotinate D-ribonucleotide + H2O <=> Nicotinate D-ribonucleoside + Orthophosphate (R03346, EC 3.1.3.5). Catalysed by 5'/3'-nucleotidase: C7I86_04675, C7I86_16385; 5'-nucleotidase / UDP-sugar diphosphatase: C7I86_14175.
* NAD+ <=> NADP+. ATP + NAD+ <=> ADP + NADP+ (R00104, EC 2.7.1.23). Catalysed by NAD+ kinase: ppnK (C7I86_07490), ppnK (C7I86_10215).
* NAD+ <=> NADP+. NADPH + NAD+ + H+ <=> NADP+ + NADH + H+ (R13176, EC 7.1.1.1). Catalysed by proton-translocating NAD(P)+ transhydrogenase subunit alpha: pntA (C7I86_04960); proton-translocating NAD(P)+ transhydrogenase subunit beta: C7I86_04985.
* dGDP <=> dGTP. dGTP + Pyruvate <=> dGDP + Phosphoenolpyruvate (R01858, EC 2.7.1.40). Catalysed by pyruvate kinase: pyk.
* dGDP <=> dGMP. ATP + dGMP <=> ADP + dGDP (R02090, EC 2.7.4.8). Catalysed by guanylate kinase: C7I86_00375.
* dCDP <=> dCMP. ATP + dCMP <=> ADP + dCDP (R01665, EC 2.7.4.25). Catalysed by pantoate ligase / CMP/dCMP kinase: C7I86_08245.
* L-Alanine <=> Pyruvate. L-Alanine + NAD+ + H2O <=> Pyruvate + Ammonia + NADH + H+ (R00396, EC 1.4.1.1). Catalysed by alanine dehydrogenase: ald (C7I86_01105).
* L-Alanine <=> D-Alanine (R00401, EC 5.1.1.1). Catalysed by alanine racemase: C7I86_13335.
* Formate <=> Oxalate. Oxalate <=> Formate + CO2 (R00522, EC 4.1.1.2). Catalysed by oxalate decarboxylase: C7I86_05035.
* 4-Guanidinobutanamide <=> 4-Guanidinobutanoate. 4-Guanidinobutanamide + H2O <=> 4-Guanidinobutanoate + Ammonia (R03180, EC 3.5.1.4). Catalysed by amidase: C7I86_13410.
* Indole <=> L-Tryptophan. L-Serine + Indole <=> L-Tryptophan + H2O (R00674, EC 4.2.1.20). Catalysed by tryptophan synthase alpha chain: trpA; tryptophan synthase beta chain: trpB.
* Pyridoxal phosphate <=> Pyridoxamine phosphate. Pyridoxamine phosphate + H2O + Oxygen <=> Pyridoxal phosphate + Ammonia + Hydrogen peroxide (R00277, EC 1.4.3.5). Catalysed by pyridoxamine 5'-phosphate oxidase: pdxH.
* D-Glucono-1,5-lactone <=> beta-D-Glucose. beta-D-Glucose + NAD+ <=> D-Glucono-1,5-lactone + NADH + H+ (R01520, EC 1.1.1.47). Catalysed by glucose 1-dehydrogenase: C7I86_05985.
* D-Glucono-1,5-lactone <=> beta-D-Glucose. beta-D-Glucose + NADP+ <=> D-Glucono-1,5-lactone + NADPH + H+ (R01521, EC 1.1.1.47). Catalysed by glucose 1-dehydrogenase: C7I86_05985.
* O-Phospho-L-serine <=> L-Cysteine. O-Phospho-L-serine + Hydrogen sulfide <=> L-Cysteine + Orthophosphate (R07274, EC 2.5.1.47). Catalysed by cysteine synthase: C7I86_00445, cysK.
* dTTP <=> dTMP. dTTP + H2O <=> dTMP + Diphosphate (R11323, EC 3.6.1.-). Catalysed by nucleoside triphosphate pyrophosphatase: C7I86_09635.
* Thymidine <=> dTMP. dTMP + H2O <=> Thymidine + Orthophosphate (R01569, EC 3.1.3.5). Catalysed by 5'/3'-nucleotidase: C7I86_04675, C7I86_16385; 5'-nucleotidase / UDP-sugar diphosphatase: C7I86_14175.
* 7,8-Diaminononanoate <=> 8-Amino-7-(carboxyamino)nonanoate. 7,8-Diaminononanoate + CO2 <=> 8-Amino-7-(carboxyamino)nonanoate (R12933, EC 6.3.3.3). Catalysed by dethiobiotin synthetase: C7I86_13825.
* Biotin <=> Biotinyl-5'-AMP. ATP + Biotin <=> Diphosphate + Biotinyl-5'-AMP (R01074, EC 6.3.4.15). Catalysed by BirA family transcriptional regulator, biotin operon repressor / biotin---[acetyl-CoA-carboxylase] ligase: C7I86_01330.
* Biotinyl-5'-AMP <=> Holo-[carboxylase]. Biotinyl-5'-AMP + Apo-[carboxylase] <=> AMP + Holo-[carboxylase] (R05145, EC 6.3.4.15). Catalysed by BirA family transcriptional regulator, biotin operon repressor / biotin---[acetyl-CoA-carboxylase] ligase: C7I86_01330.
* Urea <=> HCO3-. Urea + 2 H2O <=> HCO3- + 2 Ammonia (R13420, EC 3.5.1.5). Catalysed by urease subunit alpha: ureC (C7I86_02620); urease subunit beta: ureB (C7I86_09975); urease subunit gamma: ureA (C7I86_06595).
* HCO3- <=> CO2. HCO3- + H+ <=> CO2 + H2O (R10092, EC 4.2.1.1). Catalysed by carbonic anhydrase: C7I86_08250, C7I86_12060.
* Starch <=> Dextrin. Starch <=> Dextrin + Maltose (R02112, EC 3.2.1.133). Catalysed by cyclomaltodextrinase / maltogenic alpha-amylase / neopullulanase: C7I86_06390.
* Cyclomaltodextrin <=> Maltodextrin. Cyclomaltodextrin + H2O <=> Maltodextrin (R03122, EC 3.2.1.54). Catalysed by cyclomaltodextrinase / maltogenic alpha-amylase / neopullulanase: C7I86_06390.
* Maltodextrin <=> Maltose. Maltodextrin + H2O <=> Maltose (R11262, EC 3.2.1.133). Catalysed by cyclomaltodextrinase / maltogenic alpha-amylase / neopullulanase: C7I86_06390.
* Maltose <=> D-Glucose. Amylose + n D-Glucose <=> n Maltose (R05196, EC 2.4.1.25). Catalysed by 4-alpha-glucanotransferase: malQ.
* 4a-Hydroxytetrahydrobiopterin <=> Dihydrobiopterin. 4a-Hydroxytetrahydrobiopterin <=> Dihydrobiopterin + H2O (R04734, EC 4.2.1.96). Catalysed by 4a-hydroxytetrahydrobiopterin dehydratase: C7I86_06555.
* L-Ornithine <=> L-Proline. L-Ornithine <=> L-Proline + Ammonia (R00671, EC 4.3.1.12). Catalysed by arginine dihydrolase / ornithine cyclodeaminase: C7I86_15345.
* Naringenin <=> Naringenin 7-O-beta-D-glucoside. Naringenin 7-O-beta-D-glucoside + H2O <=> Naringenin + beta-D-Glucose (R13081, EC 3.2.1.21). Catalysed by beta-glucosidase: C7I86_09680.
* (S)-4-Hydroxymandelonitrile <=> Dhurrin. Dhurrin + H2O <=> (S)-4-Hydroxymandelonitrile + beta-D-Glucose (R10035, EC 3.2.1.21). Catalysed by beta-glucosidase: C7I86_09680.
* N-Acylsphingosine <=> Glucosylceramide. Glucosylceramide + H2O <=> D-Glucose + N-Acylsphingosine (R01498, EC 3.2.1.45). Catalysed by non-lysosomal glucosylceramidase: C7I86_05640.
* Reduced FMN <=> Prenylated FMNH2. Dimethylallyl phosphate + Reduced FMN <=> Prenylated FMNH2 + Orthophosphate (R11225, EC 2.5.1.129). Catalysed by flavin prenyltransferase: C7I86_00940.
* S-(Hydroxymethyl)glutathione <=> S-Formylglutathione. S-(Hydroxymethyl)glutathione + NAD+ <=> S-Formylglutathione + NADH + H+ (R06983, EC 1.1.1.284). Catalysed by S-(hydroxymethyl)glutathione dehydrogenase / alcohol dehydrogenase: C7I86_03045.
* S-Formylglutathione <=> Formate. S-Formylglutathione + H2O <=> Formate + Glutathione (R00527, EC 3.1.2.12). Catalysed by S-formylglutathione hydrolase: fghA (C7I86_03040).
* 5-Oxoproline <=> L-Glutamate. ATP + 5-Oxoproline + 2 H2O <=> ADP + Orthophosphate + L-Glutamate (R00251, EC 3.5.2.9). Catalysed by 5-oxoprolinase (ATP-hydrolysing): C7I86_14475.
* Propanoate <=> Propanoyl-CoA. ATP + Propanoate + CoA <=> AMP + Diphosphate + Propanoyl-CoA (R00925, EC 6.2.1.1). Catalysed by acetyl-CoA synthetase: acs.
* Propanoate <=> Propanoyl phosphate. ATP + Propanoate <=> ADP + Propanoyl phosphate (R01353, EC 2.7.2.1). Catalysed by acetate kinase: C7I86_03170.
* D-Tagatose 6-phosphate <=> D-Tagatose 1,6-bisphosphate. D-Tagatose 6-phosphate + ATP <=> D-Tagatose 1,6-bisphosphate + ADP (R03236, EC 2.7.1.11). Catalysed by ATP-dependent phosphofructokinase / diphosphate-dependent phosphofructokinase: C7I86_01400, C7I86_14665.
* myo-Inositol 4-phosphate <=> myo-Inositol. myo-Inositol 4-phosphate + H2O <=> myo-Inositol + Orthophosphate (R01186, EC 3.1.3.25). Catalysed by myo-inositol-1(or 4)-monophosphatase: C7I86_08675, C7I86_15385.
* 4-Aminobutyraldehyde <=> 4-Aminobutanoate. 4-Aminobutyraldehyde + NADP+ + H2O <=> 4-Aminobutanoate + NADPH + H+ (R01986, EC 1.2.1.3). Catalysed by aldehyde dehydrogenase (NAD+): C7I86_13615.
* 4-Aminobutyraldehyde <=> 4-Aminobutanoate. 4-Aminobutyraldehyde + NAD+ + H2O <=> 4-Aminobutanoate + NADH + H+ (R02549, EC 1.2.1.3). Catalysed by aldehyde dehydrogenase (NAD+): C7I86_13615.
* Agmatine <=> N1-[(S)-3-amino-3-carboxypropyl]agmatine. N1-[(S)-3-amino-3-carboxypropyl]agmatine + NADP+ + H2O <=> Agmatine + L-Aspartate 4-semialdehyde + NADPH + H+ (R13291, EC 1.5.1.55). Catalysed by carboxyaminopropylagmatine dehydrogenase: C7I86_12030.
* N1-[(S)-3-amino-3-carboxypropyl]agmatine <=> N1-(3-Aminopropyl)agmatine. N1-[(S)-3-amino-3-carboxypropyl]agmatine <=> N1-(3-Aminopropyl)agmatine + CO2 (R13284, EC 4.1.1.127). Catalysed by carboxyaminopropylagmatine decarboxylase: nspC (C7I86_05325).
* N1-(3-Aminopropyl)agmatine <=> Spermidine. N1-(3-Aminopropyl)agmatine + H2O <=> Spermidine + Urea (R10347, EC 3.5.3.24). Catalysed by N1-aminopropylagmatine ureohydrolase: speB (C7I86_00690).
* 5-Hydroxy-N-formylkynurenine <=> 5-Hydroxykynurenine. 5-Hydroxy-N-formylkynurenine + H2O <=> 5-Hydroxykynurenine + Formate (R04911, EC 3.5.1.9). Catalysed by arylformamidase: C7I86_07685.
* 3,4-Dihydroxymandelaldehyde <=> 3,4-Dihydroxyphenylethyleneglycol. 3,4-Dihydroxyphenylethyleneglycol + NAD+ <=> 3,4-Dihydroxymandelaldehyde + NADH + H+ (R04880, EC 1.1.1.1). Catalysed by S-(hydroxymethyl)glutathione dehydrogenase / alcohol dehydrogenase: C7I86_03045.
* Creatinine <=> Creatine. Creatinine + H2O <=> Creatine (R01884, EC 3.5.2.10). Catalysed by creatinine amidohydrolase: C7I86_13840, C7I86_16560.
* Creatinine <=> N-Methylhydantoin. Creatinine + H2O <=> N-Methylhydantoin + Ammonia (R02922, EC 3.5.4.21). Catalysed by cytosine/creatinine deaminase: C7I86_04915.
* L-Glutamate 5-semialdehyde <=> L-Glutamate. L-Glutamate 5-semialdehyde + NAD+ + H2O <=> L-Glutamate + NADH + H+ (R00245, EC 1.2.1.88). Catalysed by RHH-type transcriptional regulator, proline utilization regulon repressor / proline dehydrogenase / delta 1-pyrroline-5-carboxylate dehydrogenase: pruA.
* 3'-Phosphoadenylyl sulfate <=> Adenylyl sulfate. 3'-Phosphoadenylyl sulfate + H2O <=> Adenylyl sulfate + Orthophosphate (R00508, EC 3.1.3.7). Catalysed by 3'(2'), 5'-bisphosphate nucleotidase: C7I86_15140.
* sn-Glycerol 3-phosphate <=> Glycerone phosphate. sn-Glycerol 3-phosphate + NAD+ <=> Glycerone phosphate + NADH + H+ (R00842, EC 1.1.1.94). Catalysed by glycerol-3-phosphate dehydrogenase (NAD(P)+): C7I86_02470.
* sn-Glycerol 3-phosphate <=> Glycerone phosphate. sn-Glycerol 3-phosphate + NADP+ <=> Glycerone phosphate + NADPH + H+ (R00844, EC 1.1.1.94). Catalysed by glycerol-3-phosphate dehydrogenase (NAD(P)+): C7I86_02470.
* sn-Glycerol 3-phosphate <=> Glycerol. ATP + Glycerol <=> ADP + sn-Glycerol 3-phosphate (R00847, EC 2.7.1.30). Catalysed by glycerol kinase: glpK (C7I86_09260).
* sn-Glycerol 3-phosphate <=> Glycerone phosphate. sn-Glycerol 3-phosphate + FAD <=> Glycerone phosphate + FADH2 (R00848, EC 1.1.5.3). Catalysed by glycerol-3-phosphate dehydrogenase: C7I86_09245.
* sn-Glycerol 3-phosphate <=> 1-Acyl-sn-glycerol 3-phosphate. Acyl phosphate + sn-Glycerol 3-phosphate <=> 1-Acyl-sn-glycerol 3-phosphate + Orthophosphate (R12241, EC 2.3.1.275). Catalysed by acyl phosphate:glycerol-3-phosphate acyltransferase: plsY (C7I86_07365).
* 1,2-Diacyl-sn-glycerol <=> Phosphatidate. ATP + 1,2-Diacyl-sn-glycerol <=> ADP + Phosphatidate (R02240, EC 2.7.1.107). Catalysed by diacylglycerol kinase (ATP): C7I86_12100.
